Taurine and hypotaurine metabolism in Burkholderia xenovorans (strain LB400)
Subsystem of Path2Models BMID000000141567, a genome-scale metabolic model of Burkholderia xenovorans (strain LB400). It holds 11 reactions and 41 genes.
The model assigns no subsystems; reactions are grouped by the KEGG pathway of their KEGG reaction, so a group may be only a fragment of its pathway. Arrows are two-way because the pipeline did not curate directions.

1. L-glutamate:NAD+ oxidoreductase (deaminating) (MNXR32818_i), EC 1.4.1.2, 1.4.1.3, 1.4.1.4
   H2O + NAD(+) + L-glutamate <-> H(+) + NADH(2-) + NH4(+) + 2-oxoglutarate  (intracellular)
   Genes: Bxe_B0842 or Bxe_A0596 or Bxe_A0365 or Bxe_A0366 or Bxe_A1428 or MetaCyc_GJII_6809_MONOMER

2. Taurine, 2-oxoglutarate:O2 oxidoreductase (sulfite-forming) (MNXR4987_i), EC 1.14.11.17
   CO(2) + ammonioacetaldehyde + succinate(2-) + HSO(3)(-) <-> 2-oxoglutarate + taurine + dioxygen  (intracellular)
   Genes: Bxe_A2155 or Bxe_A2169 or Bxe_B2717 or Bxe_C0112 or Bxe_C0153 or Bxe_C0930 or MetaCyc_GJII_7767_MONOMER or MetaCyc_GJII_2377_MONOMER or MetaCyc_GJII_7808_MONOMER or MetaCyc_GJII_8583_MONOMER or MetaCyc_GJII_4920_MONOMER or MetaCyc_GJII_2363_MONOMER

3. taurine:ferricytochrome-c oxidoreductase (deaminating) (MNXR14862_i), EC 1.4.2.-
   H2O + 2 ferricytochrome c + taurine <-> 2 H(+) + NH4(+) + sulfoacetaldehyde + 2 ferrocytochrome c  (intracellular)
   Genes: Bxe_B0684 or Bxe_B0685

4. isethionate:ferricytochrome-c oxidoreductase (MNXR17044_i), EC 1.1.2.-
   2 H(+) + sulfoacetaldehyde + 2 ferrocytochrome c <-> 2-hydroxyethane-1-sulfonate + 2 ferricytochrome c  (intracellular)
   Genes: Bxe_B0107

5. acetyl-phosphate:sulfite S-acetyltransferase (acyl-phosphate hydrolysing, 2-oxoethyl-forming) (MNXR8091_i), EC 2.3.3.15
   acetyl phosphate(2-) + HSO(3)(-) <-> sulfoacetaldehyde + phosphate  (intracellular)
   Genes: Bxe_B0691

6. L-Alanine:NAD+ oxidoreductase (deaminating) (MNXR621_i), EC 1.4.1.1
   H2O + L-alanine zwitterion + NAD(+) <-> H(+) + NADH(2-) + NH4(+) + pyruvate  (intracellular)
   Genes: Bxe_A2382 or Bxe_B3001

7. 3-Sulfo-L-alanine carboxy-lyase (taurine-forming) (MNXR3211_i), EC 4.1.1.-, 4.1.1.15, 4.1.1.29
   H(+) + L-cysteate(1-) <-> CO(2) + taurine  (intracellular)
   Genes: Bxe_A3826 or Bxe_C0551

8. 3-Sulfino-L-alanine carboxy-lyase (MNXR215_i), EC 4.1.1.15, 4.1.1.29
   H(+) + 3-sulfino-L-alanine <-> CO(2) + hypotaurine zwitterion  (intracellular)
   Genes: Bxe_A3826 or Bxe_C0551

9. (5-L-glutamyl)-peptide:taurine 5-glutamyltransferase (MNXR59275_i), EC 2.3.2.2
   taurine + (5-L-Glutamyl)-peptide <-> a peptide + 5-Glutamyl-taurine  (intracellular)
   Genes: Bxe_A0644 or Bxe_A1308 or Bxe_B0629 or Bxe_B1050

10. acetyl-CoA:phosphate acetyltransferase (MNXR4502_i), EC 2.3.1.8
   CoA + acetyl phosphate(2-) <-> acetyl-CoA(4-) + phosphate  (intracellular)
   Genes: Bxe_B0357 or Bxe_B0690 or Bxe_C0052 or MetaCyc_GJII_7707_MONOMER or MetaCyc_GJII_6961_MONOMER

11. ATP:acetate phosphotransferase (MNXR390_i), EC 2.7.2.1, 2.7.2.15
   acetyl phosphate(2-) + ADP <-> acetate + ATP  (intracellular)
   Genes: Bxe_B0356 or Bxe_B1346 or Bxe_C0051 or MetaCyc_GJII_7706_MONOMER or MetaCyc_GJII_6305_MONOMER or MetaCyc_GJII_7295_MONOMER